De Novo Triacylglycerol Biosynthesis TG(18:4(6Z,9Z,12Z,15Z)/22:4(7Z,10Z,13Z,16Z)/20:5(5Z,8Z,11Z,14Z,17Z)) (SMP0025865, PW026740)

Organism: Homo sapiens
Category: Metabolite Pathway / Metabolic

Reactions and transport:
1. NADH + Dihydroxyacetone phosphate + Hydrogen Ion => NAD + Glycerol 3-phosphate; catalyst: Glycerol-3-phosphate dehydrogenase [NAD(+)], cytoplasmic (GPD1)
2. Glycerol 3-phosphate + Stearidonoyl-CoA => Coenzyme A + LPA(18:4(6Z,9Z,12Z,15Z)/0:0); catalyst: Glycerol-3-phosphate acyltransferase 1, mitochondrial (GPAM)
3. LPA(18:4(6Z,9Z,12Z,15Z)/0:0) + Adrenoyl-CoA => Coenzyme A + PA(18:4(6Z,9Z,12Z,15Z)/22:4(7Z,10Z,13Z,16Z)); catalyst: 1-acyl-sn-glycerol-3-phosphate acyltransferase alpha (AGPAT1)
4. Water + PA(18:4(6Z,9Z,12Z,15Z)/22:4(7Z,10Z,13Z,16Z)) => DG(18:4(6Z,9Z,12Z,15Z)/22:4(7Z,10Z,13Z,16Z)/0:0) + Phosphate; catalyst: Phosphatidate phosphatase LPIN1 (LPIN1)
5. DG(18:4(6Z,9Z,12Z,15Z)/22:4(7Z,10Z,13Z,16Z)/0:0) + Eicosapentaenoyl-CoA => Coenzyme A + TG(18:4(6Z,9Z,12Z,15Z)/22:4(7Z,10Z,13Z,16Z)/20:5(5Z,8Z,11Z,14Z,17Z)); catalyst: Diacylglycerol O-acyltransferase 1 (DGAT1)

Linked pathways:
Glycolysis via Dihydroxyacetone phosphate

Proteins:
Glycerol-3-phosphate acyltransferase 1, mitochondrial (GPAM, Q9HCL2); Glycerol-3-phosphate dehydrogenase [NAD(+)], cytoplasmic (GPD1, P21695); 1-acyl-sn-glycerol-3-phosphate acyltransferase alpha (AGPAT1, Q99943); Diacylglycerol O-acyltransferase 1 (DGAT1, O75907); Phosphatidate phosphatase LPIN1 (LPIN1, Q14693)

Metabolites:
Adrenoyl-CoA; Coenzyme A; DG(18:4(6Z,9Z,12Z,15Z)/22:4(7Z,10Z,13Z,16Z)/0:0); Dihydroxyacetone phosphate; Eicosapentaenoyl-CoA; Glycerol 3-phosphate; Hydrogen Ion; LPA(18:4(6Z,9Z,12Z,15Z)/0:0); NAD; NADH; PA(18:4(6Z,9Z,12Z,15Z)/22:4(7Z,10Z,13Z,16Z)); Phosphate; Stearidonoyl-CoA; TG(18:4(6Z,9Z,12Z,15Z)/22:4(7Z,10Z,13Z,16Z)/20:5(5Z,8Z,11Z,14Z,17Z)); Water

Description:
A triglyceride (TG, triacylglycerol, TAG, or triacylglyceride) is an ester derived from glycerol and three fatty acids. Triglycerides are the main constituents of body fat in humans and other animals, as well as vegetable fat. They are also present in the blood to enable the bidirectional transference of adipose fat and blood glucose from the liver, and are a major component of human skin oils. (Wikipedia) De novo biosynthesis of triglycerides is also known as the phosphatidic acid pathway, and it is mainly associated with the liver and adipose tissue. All membrane-localized enzymes are coloured dark green in the image. First, dihydroxyacetone phosphate (or glycerone phosphate) from glycolysis is used by the cytosolic enzyme glycerol-3-phosphate dehydrogenase [NAD(+)] to synthesize sn-glycerol 3-phosphate. Second, the mitochondrial outer membrane enzyme glycerol-3-phosphate acyltransferase esterifies an acyl-group to the sn-1 position of sn-glycerol 3-phosphate to form 1-acyl-sn-glycerol 3-phosphate (lysophosphatidic acid or LPA). The next three steps are localized to the endoplasmic reticulum membrane. The enzyme 1-acyl-sn-glycerol-3-phosphate acyltransferase converts LPA into phosphatidic acid (1,2-diacyl-sn-glycerol 3-phosphate) by esterifying an acyl-group to the sn-2 position of the glycerol backbone. Next, magnesium-dependent phosphatidate phosphatase catalyzes the conversion of phosphatidic acid into diacylglycerol. Last, the enzyme diacylglycerol O-acyltransferase synthesizes triacylglycerol from diacylglycerol and a fatty acyl-CoA.

References:
PMID 18238778, PMID 21873652, PMID 16214399, PMID 8944226, PMID 24549054, PMID 7772607, PMID 14702039, PMID 17974005